De Novo Triacylglycerol Biosynthesis TG(20:0/20:5(5Z,8Z,11Z,14Z,17Z)/22:1(13Z)) (SMP0091556, PW092577)

Organism: Rattus norvegicus
Category: Metabolic

Description
A triglyceride (TG, triacylglycerol, TAG, or triacylglyceride) is an ester derived from glycerol and three fatty acids. Triglycerides are the main constituents of body fat in humans and other animals, as well as vegetable fat. They are also present in the blood to enable the bidirectional transference of adipose fat and blood glucose from the liver, and are a major component of human skin oils (Wikipedia). De novo biosynthesis of triglycerides is also known as the phosphatidic acid pathway, and it is mainly associated with the liver and adipose tissue. All membrane-localized enzymes are coloured dark green in the image. First, dihydroxyacetone phosphate (or glycerone phosphate) from glycolysis is used by the cytosolic enzyme glycerol-3-phosphate dehydrogenase [NAD(+)] to synthesize sn-glycerol 3-phosphate. Second, the mitochondrial outer membrane enzyme glycerol-3-phosphate acyltransferase esterifies an acyl-group to the sn-1 position of sn-glycerol 3-phosphate to form 1-acyl-sn-glycerol 3-phosphate (lysophosphatidic acid or LPA). The next three steps are localized to the endoplasmic reticulum membrane. The enzyme 1-acyl-sn-glycerol-3-phosphate acyltransferase converts LPA into phosphatidic acid (1,2-diacyl-sn-glycerol 3-phosphate) by esterifying an acyl-group to the sn-2 position of the glycerol backbone. Next, magnesium-dependent phosphatidate phosphatase catalyzes the conversion of phosphatidic acid into diacylglycerol. Last, the enzyme diacylglycerol O-acyltransferase synthesizes triacylglycerol from diacylglycerol and a fatty acyl-CoA.

Proteins
Glycerol-3-phosphate dehydrogenase [NAD(+)] (Gpd1l, D3ZAP9); Glycerol-3-phosphate acyltransferase 2, mitochondrial (Gpat2, D3ZI76); 1-acylglycerol-3-phosphate O-acyltransferase 1; Lipin 2; Diacylglycerol O-acyltransferase 1 (Dgat1, Q9ERM3)

Metabolites
Coenzyme A; DG(20:0/20:5(5Z,8Z,11Z,14Z,17Z)/0:0); Dihydroxyacetone phosphate; Eicosanoyl-CoA; Eicosapentaenoyl-CoA; Erucoyl-CoA; Glycerol 3-phosphate; Hydrogen Ion; LPA(20:0/0:0); NAD; NADH; PA(20:0/20:5(5Z,8Z,11Z,14Z,17Z)); Phosphate; TG(20:0/20:5(5Z,8Z,11Z,14Z,17Z)/22:1(13Z)); Water

Reactions and transport
1. NADH + Dihydroxyacetone phosphate + Hydrogen Ion => NAD + Glycerol 3-phosphate; enzyme: Glycerol-3-phosphate dehydrogenase [NAD(+)], cytoplasmic (Gpd1l)
2. Eicosanoyl-CoA + Glycerol 3-phosphate => Coenzyme A + LPA(20:0/0:0); enzyme: Glycerol-3-phosphate acyltransferase 2, mitochondrial (Gpat2)
3. Transport: LPA(20:0/0:0) [Mitochondrial Outer Membrane] => LPA(20:0/0:0) [Endoplasmic Reticulum Membrane]
4. LPA(20:0/0:0) + Eicosapentaenoyl-CoA => Coenzyme A + PA(20:0/20:5(5Z,8Z,11Z,14Z,17Z)); enzyme: 1-acylglycerol-3-phosphate O-acyltransferase 1
5. Water + PA(20:0/20:5(5Z,8Z,11Z,14Z,17Z)) => Phosphate + DG(20:0/20:5(5Z,8Z,11Z,14Z,17Z)/0:0); enzyme: Lipin 2
6. DG(20:0/20:5(5Z,8Z,11Z,14Z,17Z)/0:0) + Erucoyl-CoA => Coenzyme A + TG(20:0/20:5(5Z,8Z,11Z,14Z,17Z)/22:1(13Z)); enzyme: Diacylglycerol O-acyltransferase (Dgat1)

Linked pathways
Glycolysis via Dihydroxyacetone phosphate